A KEGG organism pathway
Organism: Prochlorococcus marinus MIT 9215 (Prokaryotes > Bacteria > Cyanobacteriota > Prochlorococcus)
Derived from the reference map by orthology, which does not show that the pathway is active here.

Interactions and regulation (reference wiring, genes placed by orthology):
  Orthophosphate is linked to the complex of pstB + pstA + pstC + pstS (relation type not given).
  Orthophosphoric monoester is linked to the complex of P9215_07571 [phnC] + P9215_07561 [phnE] + phnD (relation type not given).
  Fe3+ is linked to the complex of potA + thiP + afuA (relation type not given).
  Lipopolysaccharide is linked to the complex of yhbG + P9215_16231 [lptG] (relation type not given).
  Urea is linked to the complex of livF + urtD + urtC + livH + P9215_09181 [urtA] (relation type not given).
  Phospholipid is linked to the complex of P9215_03151 [mlaF] + P9215_15531 [mlaE] + P9215_03141 [mlaD] (relation type not given).
  Manganese is linked to the complex of znuC + znuB + P9215_06831 [mntC] (relation type not given).
  Biotin is linked to P9215_09771 [bioY] (relation type not given).
  Biotin is linked to the complex of cbiQ + cbiO + P9215_09771 [bioY] (relation type not given).

Genes:
  afuA (P9215_13731): ABC-type Fe3+ transport system, periplasmic component [K02012]
  thiP (P9215_05711): putative iron ABC transporter [K02011]
  potA (P9215_08981): ABC transporter, ATP binding component, possibly iron transporter [K02010; EC 7.2.2.7]
  P9215_03141: possible ABC transporter [K02067]
  P9215_15531: possible transporter, membrane component [K02066]
  P9215_03151: possible ABC transporter, ATP binding component [K02065]
  pstS (P9215_08081): ABC-type phosphate transport system, periplasmic component [K02040]
  pstC (P9215_08101): putative phosphate ABC transporter [K02037]
  pstA (P9215_08111): putative phosphate ABC transporter [K02038]
  pstB (P9215_08121): putative phosphate ABC transporter, ATP binding subunit [K02036; EC 7.3.2.1]
  phnD (P9215_07581): Putative phosphonate binding protein for ABC transporter [K02044]
  P9215_07561: putative phosphonate ABC transporter [K02042]
  P9215_07571: Putative phosphonate ABC transporter [K02041; EC 7.3.2.2]
  P9215_09181: putative urea ABC transporter, substrate binding protein [K11959]
  livH (P9215_09171): putative urea ABC transporter [K11960]
  urtC (P9215_09161): putative membrane protein of urea ABC transport system [K11961]
  urtD (P9215_09151): putative ATP binding subunit of urea ABC transport system [K11962]
  livF (P9215_09141): Putative ATP-binding subunit of urea ABC transport system [K11963]
  P9215_06831: ABC transporter, substrate binding protein, possibly Mn [K11601]
  znuB (P9215_06851): ABC transporter component, possibly Mn transport [K11602]
  znuC (P9215_06841): ABC transporter, ATP binding domain, possibly Mn transporter [K11603; EC 7.2.2.5]
  P9215_09771: Conserved hypothetical protein [K03523]
  cbiQ (P9215_04691): possible cobalt transport protein [K16785]
  cbiO (P9215_01431): possible ABC transporter, ATP-binding component [K16786; EC 7.-.-.-]
  cbiO (P9215_07511): possible ABC transporter, ATP-binding component [K16787; EC 7.-.-.-]
  P9215_16231: Permease [K11720]
  yhbG (P9215_08581): possible ABC transporter, ATP binding component [K06861; EC 7.5.2.5]
  mdlB (P9215_09371): ABC transporter, multidrug efflux family [K18889]
  mdlB (P9215_06421): putative multidrug efflux ABC transporter [K18890]
  P9215_00771: ABC transporter, ATP binding protein [K02471]

Name of this pathway: ABC transporters - Prochlorococcus marinus MIT 9215
KEGG pathway pmh02010
Class: Environmental Information Processing > Membrane transport

The ATP-binding cassette (ABC) transporters form one of the largest known protein families, and are widespread in bacteria, archaea, and eukaryotes. They couple ATP hydrolysis to active transport of a wide variety of substrates such as ions, sugars, lipids, sterols, peptides, proteins, and drugs. The structure of a prokaryotic ABC transporter usually consists of three components; typically two integral membrane proteins each having six transmembrane segments, two peripheral proteins that bind and hydrolyze ATP, and a periplasmic (or lipoprotein) substrate-binding protein. Many of the genes for the three components form operons as in fact observed in many bacterial and archaeal genomes. On the other hand, in a typical eukaryotic ABC transporter, the membrane spanning protein and the ATP-binding protein are fused, forming a multi-domain protein with the membrane-spanning domain (MSD) and the nucleotide-binding domain (NBD).
